A KEGG organism pathway
Organism: Ralstonia solanacearum UY031 (Prokaryotes > Bacteria > Betaproteobacteria > Ralstonia)
Genes are placed on KEGG's reference pathway by orthology. The organism may not use every step.
Only part of this genome's gene assignments is listed here.

## Reaction sequence 1
(1) Nitrate => Nitrite. Nitrite + Acceptor + H2O <=> Nitrate + Reduced acceptor (R00798, EC 1.7.99.-). Catalysed by nitrate reductase / nitrite oxidoreductase, alpha subunit: narG (RSUY_36800); nitrate reductase / nitrite oxidoreductase, beta subunit: narH (RSUY_36810); assimilatory nitrate reductase catalytic subunit: nasA_2 (RSUY_44020); nitrate reductase gamma subunit: narI (RSUY_36830). Alternatively: Nitrate + Hydroquinone <=> Nitrite + Quinone + H2O (R09497, EC 1.7.5.1). Catalysed by nitrate reductase / nitrite oxidoreductase, alpha subunit: narG; nitrate reductase / nitrite oxidoreductase, beta subunit: narH; nitrate reductase gamma subunit: narI.
(2) Nitrite => Ammonia. Ammonia + 3 NAD+ + 2 H2O <=> Nitrite + 3 NADH + 3 H+ (R00787, EC 1.7.1.15, 1.7.1.4). Catalysed by nitrite reductase (NADH) large subunit: nasD_2 (RSUY_44050); nitrite reductase (NADH) small subunit: nirD (RSUY_44040); nitrite reductase [NAD(P)H] large subunit: nasD_1 (RSUY_44030).

## Reaction sequence 2 (genes listed for only part of it)
(1) Nitrate => Nitrite. Reaction R00798 (narG, narH, nasA_2, narI), as in step 1 of reaction sequence 1.
(2) Nitrite => Nitric oxide. Nitric oxide + H2O + Ferricytochrome c <=> Nitrite + Ferrocytochrome c + H+ (R00783, EC 1.7.2.1). Catalysed by nitrite reductase (NO-forming): aniA (RSUY_32490). Alternatively: Nitric oxide + H2O + Oxidized azurin <=> Nitrite + Reduced azurin + H+ (R00785, EC 1.7.2.1). Catalysed by nitrite reductase (NO-forming): aniA.
(3) Nitric oxide => Nitrous oxide. 2 Nitric oxide + 2 Ferrocytochrome c + 2 H+ <=> Nitrous oxide + 2 Ferricytochrome c + H2O (R00294, EC 1.7.2.5). Catalysed by nitric oxide reductase subunit B: norB (RSUY_32470).
(4) Nitrous oxide => Nitrogen. Reaction R02804.

This pathway is Nitrogen cycle - Ralstonia solanacearum UY031.
KEGG pathway rsy01310
Class: Pathway map

This map is essentially the same as map00910 Nitrogen metabolism, but an emphasis here is how chemical compounds are transformed as a biogeochemical cycle and how different microorganisms are involved in specific transformation processes represented by KEGG module M numbers. They include: nitrogen fixation of converting atmospheric nitrogen to ammonia by diazotrophs, such as Rhizobium and Klebsiella, nitrification or oxidation of ammonia to nitrite and nitrate by denitrifying bacteria, such as Nitrosospira, denitrification or reduction of nitrate ultimately to molecular nitrogen by denitrifying bacteria, such as Pseudomonas, dissimilatory nitrate reduction from nitrate to ammonia by many bacteria including Enterobacteria, and annamox or anaerobic ammonium oxidation for conversion of nitrite and ammonium ion directly to molecular nitrogen by certain Planctomycetota. In the nitrogen cycle, eukaryotes are involved only in the energy-consuming assimilatory nitrate reduction. More details of organism groups responsible for each transformation step can be viewed from Taxonomy mapping.

## Modules complete in this genome
- Dissimilatory nitrate reduction, nitrate => ammonia (M00530)
